Erysipelothrix_0 (cgj-tang/MAMBO_MCMC_run): Atrazine degradation
Organism: Erysipelothrix rhusiopathiae ATCC 19414
4 reactions and 2 genes.
The model file names no subsystems; reactions are grouped by the subsystem or pathway that their identifiers have in BiGG, VMH, KEGG or MetaCyc, so a group may be only a fragment of its pathway.

- H2O + H+ + Cyromazine <=> NH3 + N-Cyclopropylammeline in the cytosol_0. rxn04779 (EC 3.5.4.-), encoded by fig|525280.3.peg.653.
- H2O + H+ + N-Cyclopropylammeline <=> NH3 + N-Cyclopropylammelide in the cytosol_0. rxn04780 (EC 3.5.4.-), encoded by fig|525280.3.peg.653.
- H2O + H+ + N-Cyclopropylammelide <=> Cyanuric acid + Cyclopropylamine in the cytosol_0. rxn04781 (EC 3.5.4.-), encoded by fig|525280.3.peg.653.
- H2O + Biuret <=> NH3 + Allophanate in the cytosol_0. biuret amidohydrolase (EC 3.5.1.84), encoded by fig|525280.3.peg.1124.